Path2Models BMID000000141984: Reactions with no subsystem (part 5 of 7)
Organism: Mycobacterium tuberculosis KZN 4207
857 reactions and 576 genes.

532. MNXR22911_i, EC 4.2.1.119
   H2O + a trans-2-enoyl-CoA <=> a (3R)-3-hydroxyacyl-CoA  (intracellular)
   Genes: MetaCyc_GH4Y_228_MONOMER or MetaCyc_GH4Y_465_MONOMER or MetaCyc_GH4Y_650_MONOMER or MetaCyc_GH4Y_698_MONOMER or MetaCyc_GH4Y_700_MONOMER or MetaCyc_GH4Y_949_MONOMER or MetaCyc_GH4Y_1167_MONOMER or MetaCyc_GH4Y_1322_MONOMER or MetaCyc_GH4Y_1521_MONOMER or MetaCyc_GH4Y_2097_MONOMER or MetaCyc_GH4Y_2553_MONOMER or MetaCyc_GH4Y_2893_MONOMER or MetaCyc_GH4Y_2894_MONOMER or MetaCyc_GH4Y_2898_MONOMER or MetaCyc_GH4Y_2899_MONOMER or MetaCyc_GH4Y_2970_MONOMER or MetaCyc_GH4Y_2971_MONOMER or MetaCyc_GH4Y_3077_MONOMER or MetaCyc_GH4Y_3145_MONOMER or MetaCyc_GH4Y_3489_MONOMER or MetaCyc_GH4Y_3624_MONOMER or MetaCyc_GH4Y_3658_MONOMER or MetaCyc_GH4Y_3892_MONOMER

533. MNXR22956_i, EC 4.2.1.17
   a cis-2-enoyl-CoA + H2O <=> a (3R)-3-hydroxyacyl-CoA  (intracellular)
   Genes: MetaCyc_GH4Y_228_MONOMER or MetaCyc_GH4Y_465_MONOMER or MetaCyc_GH4Y_650_MONOMER or MetaCyc_GH4Y_698_MONOMER or MetaCyc_GH4Y_700_MONOMER or MetaCyc_GH4Y_949_MONOMER or MetaCyc_GH4Y_1167_MONOMER or MetaCyc_GH4Y_1322_MONOMER or MetaCyc_GH4Y_1521_MONOMER or MetaCyc_GH4Y_2097_MONOMER or MetaCyc_GH4Y_2553_MONOMER or MetaCyc_GH4Y_2893_MONOMER or MetaCyc_GH4Y_2894_MONOMER or MetaCyc_GH4Y_2898_MONOMER or MetaCyc_GH4Y_2899_MONOMER or MetaCyc_GH4Y_2970_MONOMER or MetaCyc_GH4Y_2971_MONOMER or MetaCyc_GH4Y_3077_MONOMER or MetaCyc_GH4Y_3145_MONOMER or MetaCyc_GH4Y_3489_MONOMER or MetaCyc_GH4Y_3624_MONOMER or MetaCyc_GH4Y_3658_MONOMER or MetaCyc_GH4Y_3892_MONOMER

534. MNXR20332_i, EC 5.3.3.8
   a cis-3-enoyl-CoA <=> a trans-2-enoyl-CoA  (intracellular)
   Genes: MetaCyc_GH4Y_3191_MONOMER

535. MNXR61978_i, EC 2.3.1.48
   acetyl-CoA(4-) + MNXM94345_i <=> an acetylated histone + CoA  (intracellular)
   Genes: MetaCyc_GH4Y_1195_MONOMER

536. MNXR63875_i, EC 6.4.1.2
   a biotinylated [BCCP dimer] + malonyl-CoA <=> a carboxylated-biotinylated [BCCP dimer] + acetyl-CoA(4-)  (intracellular)
   Genes: MetaCyc_GH4Y_3146_MONOMER

537. MNXR62672_i, EC 2.3.1.176
   CoA + 3,24-dioxocholest-4-en-26-oyl-CoA <=> 3-oxochol-4-en-24-oyl-CoA + propanoyl-CoA  (intracellular)
   Genes: MetaCyc_GH4Y_2966_MONOMER

538. MNXR63862_i, EC 4.1.1.41
   H(+) + (R)-methylmalonyl-CoA <=> CO(2) + propanoyl-CoA  (intracellular)
   Genes: MetaCyc_GH4Y_1503_MONOMER or MetaCyc_GH4Y_1504_MONOMER or MetaCyc_GH4Y_1771_MONOMER or MetaCyc_GH4Y_3074_MONOMER or MetaCyc_GH4Y_3075_MONOMER or MetaCyc_GH4Y_3393_MONOMER or MetaCyc_GH4Y_3398_MONOMER or MetaCyc_GH4Y_3917_MONOMER

539. MNXR62031_i, EC 4.1.1.41
   H(+) + (S)-methylmalonyl-CoA <=> CO(2) + propanoyl-CoA  (intracellular)
   Genes: MetaCyc_GH4Y_1503_MONOMER or MetaCyc_GH4Y_1504_MONOMER or MetaCyc_GH4Y_1771_MONOMER or MetaCyc_GH4Y_3074_MONOMER or MetaCyc_GH4Y_3075_MONOMER or MetaCyc_GH4Y_3393_MONOMER or MetaCyc_GH4Y_3398_MONOMER or MetaCyc_GH4Y_3917_MONOMER

540. MNXR63219_i
   H(+) + a 2(R)-hydroperoxy fatty acid <=> CO(2) + H2O + fatty aldehyde  (intracellular)

541. MNXR63205_i, EC 2.3.1.170
   4 H(+) + 4-coumaroyl-CoA + NADPH + 3 malonyl-CoA <=> 4 CoA + 3 CO(2) + isoliquiritigenin + H2O + NADP(+)  (intracellular)
   Genes: MetaCyc_GH4Y_2371_MONOMER or MetaCyc_GH4Y_2376_MONOMER

542. MNXR62387_i, EC 2.3.1.-
   3 H(+) + p-dihydrocoumaroyl-CoA + 3 malonyl-CoA <=> 4 CoA + 3 CO(2) + phloretin  (intracellular)
   Genes: MetaCyc_GH4Y_2371_MONOMER or MetaCyc_GH4Y_2376_MONOMER

543. MNXR63361_i, EC 2.3.1.-
   3 H(+) + 3 malonyl-CoA + (E)-cinnamoyl-CoA(4-) <=> 4 CoA + 3 CO(2) + pinocembrin chalcone  (intracellular)
   Genes: MetaCyc_GH4Y_2371_MONOMER or MetaCyc_GH4Y_2376_MONOMER

544. MNXR63397_i, EC 2.3.1.-
   H(+) + 2 malonyl-CoA + isovaleryl-CoA <=> 3 CoA + 2 CO(2) + 6-isobutyl-4-hydroxy-2-pyrone  (intracellular)
   Genes: MetaCyc_GH4Y_2371_MONOMER or MetaCyc_GH4Y_2376_MONOMER

545. RXN-13824
   precorrin-6B + S-adenosyl-L-methionine <=> precorrin-7: C44H52N4O14 + S-adenosyl-L-homocysteine + CO(2) + 3 H(+)  (intracellular)
   Genes: MetaCyc_GH4Y_1952_MONOMER

546. MNXR23702_i, EC 2.1.1.163
   H(+) + menaquinol-9 + S-adenosyl-L-homocysteine <=> S-adenosyl-L-methionine + demethylmenaquinol-9  (intracellular)
   Genes: MetaCyc_GH4Y_3974_MONOMER

547. S-adenosyl-L-methionine:chloride adenosyltransferase (MNXR9234_i), EC 2.5.1.94
   5'-chloro-5'-deoxyadenosine + L-methionine zwitterion <=> S-adenosyl-L-methionine + Cl(-)  (intracellular)

548. MNXR49040_i, EC 2.8.1.6
   H(+) + biotin + 2 5'-deoxyadenosine + 2 L-methionine zwitterion + an unsulfurated sulfur acceptor <=> dethiobiotin(1-) + 2 S-adenosyl-L-methionine + S-sulfanyl-[acceptor]  (intracellular)
   Genes: MetaCyc_GH4Y_2448_MONOMER

549. MNXR23690_i, EC 2.1.1.163
   H(+) + menaquinone-7 + S-adenosyl-L-homocysteine <=> demethylmenaquinone-7 + S-adenosyl-L-methionine  (intracellular)
   Genes: MetaCyc_GH4Y_3974_MONOMER

550. RXN-13826
   precorrin-7: C44H52N4O14 + S-adenosyl-L-methionine <=> precorrin-8X(7-) + S-adenosyl-L-homocysteine + 2 H(+)  (intracellular)

551. Bromochloromethane halidohydrolase (MNXR6753_i), EC 3.8.1.1
   H2O + bromochloromethane <=> 2 H(+) + Cl(-) + formaldehyde + bromide  (intracellular)
   Genes: MetaCyc_GH4Y_1425_MONOMER or MetaCyc_GH4Y_1725_MONOMER or MetaCyc_GH4Y_2203_MONOMER

552. methanol:hydrogen-peroxide oxidoreductase (MNXR4427_i), EC 1.11.1.21, 1.11.1.6, 1.11.1.7
   2 H2O + formaldehyde <=> methanol + hydrogen peroxide  (intracellular)
   Genes: TBSG_02094

553. MNXR21002_i, EC 3.1.1.1
   H(+) + methanol + indole-3-acetate <=> methyl indole-3-acetate + H2O  (intracellular)
   Genes: MetaCyc_GH4Y_1523_MONOMER or MetaCyc_GH4Y_1979_MONOMER

554. MNXR24752_i, EC 3.1.1.1
   H(+) + methanol + salicylate <=> methyl salicylate + H2O  (intracellular)
   Genes: MetaCyc_GH4Y_1523_MONOMER or MetaCyc_GH4Y_1979_MONOMER

555. MNXR62209_i, EC 3.1.1.1
   H2O + methyl (-)-jasmonate <=> H(+) + methanol + jasmonate  (intracellular)
   Genes: MetaCyc_GH4Y_1523_MONOMER or MetaCyc_GH4Y_1979_MONOMER

556. R09093 (MNXR18591_i)
   (6R)-5,10-methylenetetrahydrofolate + H2O <=> formaldehyde + (6S)-5,6,7,8-tetrahydrofolate  (intracellular)

557. MNXR24542_i, EC 2.3.1.-
   a 3-oxo-lignoceroyl-[acp] + NADPH <=> a (R)-3-hydroxylignoceroyl-[acp] + NADP(+)  (intracellular)

558. MNXR24544_i, EC 2.3.1.-
   a (R)-3-hydroxylignoceroyl-[acp] <=> a trans-tetracos-2-enoyl-[acp] + H2O  (intracellular)

559. MNXR24501_i, EC 2.3.1.-
   a 3-oxo-arachidoyl-[acp] + NADPH <=> a (R)-3-hydroxyarachidoyl-[acp] + NADP(+)  (intracellular)

560. MNXR24381_i, EC 1.3.1.-
   a (1'-hydroxy-3',5'-dioxo-2'-(3''-oxobutanoyl)cyclohexyl)-3,5-dioxohexanethioate-[PKS-acp] + NADPH <=> a (1',5'-dihydroxy-3'-oxo-2'-(3''-oxobutanoyl)cyclohexyl)-3,5-dioxohexanethioate-[PKS-acp] + NADP(+)  (intracellular)
   Genes: MetaCyc_GH4Y_2477_MONOMER

561. MNXR3146_i, EC 1.1.1.86
   H(+) + (S)-2-hydroxy-2-ethyl-3-oxobutanoate + NADPH <=> (2R,3R)-2,3-dihydroxy-3-methylpentanoate + NADP(+)  (intracellular)
   Genes: MetaCyc_GH4Y_989_MONOMER

562. RXN-14050
   1-pyrroline-3-hydroxy-5-carboxylate + NADP(+) + 2 H2O <=> NADPH + H(+) + 4-hydroxy-L-glutamate: C5H8NO5  (intracellular)
   Genes: MetaCyc_GH4Y_2846_MONOMER

563. MNXR62581_i, EC 1.6.5.2
   H(+) + plastoquinone-9 + NADPH <=> plastoquinol-9 + NADP(+)  (intracellular)
   Genes: MetaCyc_GH4Y_3247_MONOMER

564. NADPH:quinone oxidoreductase (MNXR60400_i), EC 1.6.5.10, 1.6.5.2
   H(+) + a quinone + NADPH <=> a quinol + NADP(+)  (intracellular)
   Genes: MetaCyc_GH4Y_155_MONOMER or MetaCyc_GH4Y_3247_MONOMER

565. MNXR24265_i, EC 1.6.5.-
   3 H(+) + methyl-1,4-benzoquinone + NADPH <=> methyl-1,4-benzoquinol + NADP(+)  (intracellular)
   Genes: MetaCyc_GH4Y_3247_MONOMER

566. RXN-14014
   (S)-2,3,4,5-tetrahydrodipicolinate(2-) + NADP(+) + H2O <=> (4S)-4-hydroxy-2,3,4,5-tetrahydro-(2S)-dipicolinate + NADPH + H(+)  (intracellular)
   Genes: MetaCyc_GH4Y_1228_MONOMER

567. MNXR37828_i, EC 1.14.13.-
   3 H(+) + NADP(+) + divinyl protochlorophyllide a <=> NADPH + 131-oxo-magnesium-protoporphyrin IX 13-monomethyl ester  (intracellular)

568. MNXR37827_i, EC 1.14.13.-
   3 H(+) + NADP(+) + 131-oxo-magnesium-protoporphyrin IX 13-monomethyl ester <=> NADPH + 131-hydroxy-magnesium-protoporphyrin IX 13-monomethyl ester  (intracellular)

569. MNXR52397_i, EC 1.14.13.-
   H2O + NADPH + magnesium-protoporphyrin IX 13-monomethyl ester <=> 3 H(+) + NADP(+) + 131-hydroxy-magnesium-protoporphyrin IX 13-monomethyl ester  (intracellular)

570. MNXR32099_i, EC 1.3.1.54
   H(+) + NADPH + precorrin-6A <=> NADP(+) + precorrin-6B  (intracellular)
   Genes: MetaCyc_GH4Y_1954_MONOMER

571. adrenodoxin:NADP+ oxidoreductase (MNXR61408_i), EC 1.18.1.-, 1.18.1.2, 1.18.1.6
   H(+) + 2 oxidized adrenodoxin + NADPH <=> NADP(+) + 2 reduced adrenal ferredoxin  (intracellular)
   Genes: MetaCyc_GH4Y_879_MONOMER or MetaCyc_GH4Y_3165_MONOMER

572. MNXR62516_i, EC 1.2.1.-
   H(+) + H(+) + apo-4'-lycopenoate + NADPH <=> apo-4'-lycopenal + H2O + NADP(+)  (intracellular)
   Genes: MetaCyc_GH4Y_153_MONOMER or MetaCyc_GH4Y_229_MONOMER or MetaCyc_GH4Y_469_MONOMER or MetaCyc_GH4Y_797_MONOMER or MetaCyc_GH4Y_1138_MONOMER

573. MNXR22800_i
   2 a biotinylated [BCCP monomer] <=> a biotinylated [BCCP dimer]  (intracellular)

574. MNXR21402_i
   N-acetylmuramoyl-L-alanyl-D-isoglutaminyl-N-(β-D-asparatyl)-L-lysyl-D-alanine-diphosphoundecaprenyl-N-acetylglucosamine + NH4(+) <=> N-acetylmuramoyl-L-alanyl-D-isoglutaminyl-N-(β-D-asparaginyl)-L-lysyl-D-alanine-diphosphoundecaprenyl-N-acetylglucosamine + H2O  (intracellular)

575. MNXR62355_i, EC 2.4.1.129
   H(+) + a peptidoglycan dimer (tetrapeptide) + Undecaprenyl diphosphate <=> 2 N-acetylmuramoyl-L-alanyl-D-isoglutaminyl-N-(β-D-asparaginyl)-L-lysyl-D-alanine-diphosphoundecaprenyl-N-acetylglucosamine  (intracellular)

576. MNXR21404_i
   H(+) + N-acetylmuramoyl-L-alanyl-D-glutamyl-L-lysyl-D-alanine-diphosphoundecaprenyl-N-acetylglucosamine + NH4(+) <=> H(+) + N-acetylmuramoyl-L-alanyl-D-isoglutaminyl-L-lysyl-D-alanyl-diphosphoundecaprenyl-N-acetylglucosamine + H2O  (intracellular)

577. MNXR21403_i, EC 6.3.1.12
   H(+) + N-acetylmuramoyl-L-alanyl-D-isoglutaminyl-N-(β-D-asparatyl)-L-lysyl-D-alanine-diphosphoundecaprenyl-N-acetylglucosamine + ADP + phosphate <=> N-acetylmuramoyl-L-alanyl-D-isoglutaminyl-L-lysyl-D-alanyl-diphosphoundecaprenyl-N-acetylglucosamine + ATP + D-aspartate(1-)  (intracellular)

578. MNXR37222_i, EC 2.5.1.61
   4 H(+) + H2O + 4 porphobilinogen(1-) <=> 4 H(+) + 4 NH4(+) + hydroxymethylbilane  (intracellular)
   Genes: MetaCyc_GH4Y_526_MONOMER

579. MNXR24226_i
   H(+) + NH4(+) <=> NH4(+)  (intracellular)

580. MNXR62049_i, EC 1.9.6.1
   nitrite + ferricytochrome <=> nitrate + ferrocytochrome  (intracellular)
   Genes: MetaCyc_GH4Y_2301_MONOMER or MetaCyc_GH4Y_2868_MONOMER or MetaCyc_GH4Y_2869_MONOMER or MetaCyc_GH4Y_2870_MONOMER or MetaCyc_GH4Y_2871_MONOMER

581. MNXR22557_i
   pyruvate + hydroxylamine <=> H2O + pyruvate oxime  (intracellular)

582. MNXR62694_i, EC 1.1.1.-
   H(+) + NADH(2-) + dioxygen + 3-oxocholest-4-en-26-ol <=> 3-oxocholest-4-en-26-al + 2 H2O + NAD(+)  (intracellular)
   Genes: MetaCyc_GH4Y_3653_MONOMER

583. MNXR62693_i, EC 1.2.1.-
   4 H(+) + NADH(2-) + 3-oxocholest-4-en-26-oate <=> 3-oxocholest-4-en-26-al + H2O + NAD(+)  (intracellular)
   Genes: MetaCyc_GH4Y_3653_MONOMER

584. MNXR23949_i, EC 1.3.1.9
   H(+) + NADH(2-) + a trans hex-2-enoyl-[acp] <=> a hexanoyl-[acp] + NAD(+)  (intracellular)

585. MNXR37719_i, EC 1.5.1.-
   5,6,7,8-tetrahydrobiopterin + NAD(+) <=> H(+) + NADH(2-) + 7,8-dihydrobiopterin  (intracellular)

586. MNXR37718_i, EC 4.2.1.96
   4a-hydroxytetrahydrobiopterin <=> H2O + 7,8-dihydrobiopterin  (intracellular)
   Genes: MetaCyc_GH4Y_875_MONOMER or MetaCyc_GH4Y_3064_MONOMER or MetaCyc_GH4Y_3439_MONOMER

587. MNXR9877_i, EC 3.6.1.18, 3.6.1.22, 3.6.1.9
   2 H(+) + AMP + NMNH <=> NADH(2-) + H2O  (intracellular)
   Genes: MetaCyc_GH4Y_3306_MONOMER

588. hexadecanal:NAD+ oxidoreductase (CoA-acylating) (MNXR6956_i), EC 1.2.1.42
   H(+) + NADH(2-) + palmitoyl-CoA <=> CoA + hexadecanal + NAD(+)  (intracellular)
   Genes: MetaCyc_GH4Y_2478_MONOMER

589. MNXR21665_i
   H(+) + NADH(2-) + 5-chloro-5-deoxy-D-ribono-γ-lactone <=> 5-chloro-5-deoxy-D-ribose + NAD(+)  (intracellular)
   Genes: MetaCyc_GH4Y_2674_MONOMER

590. MNXR21668_i, EC 3.1.3.-
   5-chloro-5-deoxy-D-ribose + phosphate <=> 5-chloro-5-deoxyribose 1-phosphate + H2O  (intracellular)

591. MNXR21667_i, EC 2.4.2.1
   5'-chloro-5'-deoxyadenosine + phosphate <=> 5-chloro-5-deoxyribose 1-phosphate + adenine  (intracellular)
   Genes: MetaCyc_GH4Y_3420_MONOMER

592. MNXR21687_i, EC 2.4.2.1
   5'-deoxy-5'-fluoroadenosine + phosphate <=> 5-fluoro-5-deoxy-D-ribose-1-phosphate + adenine  (intracellular)
   Genes: MetaCyc_GH4Y_3420_MONOMER

593. (S)-Propane-1,2-diol:NAD+ oxidoreductase (MNXR645_i), EC 1.1.1.77
   H(+) + NADH(2-) + (S)-lactaldehyde <=> (S)-propane-1,2-diol + NAD(+)  (intracellular)

594. androstan-3alpha,17beta-diol:NAD+ oxidoreductase (MNXR5458_i), EC 1.1.1.53
   H(+) + NADH(2-) + 17beta-hydroxy-5alpha-androstan-3-one <=> androstane-3alpha,17beta-diol + NAD(+)  (intracellular)
   Genes: MetaCyc_GH4Y_2025_MONOMER

595. MNXR22349_i
   NADH(2-) + H2O <=> (6R)-6beta-hydroxy-1,4,5,6-tetrahydronicotinamide adenine dinucleotide  (intracellular)

596. MNXR22348_i
   NADH(2-) + H2O <=> (6S)-6beta-hydroxy-1,4,5,6-tetrahydronicotinamide adenine dinucleotide  (intracellular)

597. L-phenylalanine,tetrahydrobiopterin:oxygen oxidoreductase(4-hydroxylating) (MNXR4244_i), EC 1.14.16.1
   5,6,7,8-tetrahydrobiopterin + dioxygen + L-phenylalanine <=> 4a-hydroxytetrahydrobiopterin + L-tyrosine zwitterion  (intracellular)

598. R07465 (MNXR17319_i)
   2-iminoacetate + C15815 + L-tyrosine zwitterion <=> 4-methyl-5-(2-phosphonatooxyethyl)thiazole(2-)  (intracellular)
   Genes: TBSG_00421

599. R07464 (MNXR17318_i)
   4-methyl-5-(2-phosphonatooxyethyl)thiazole(2-) <=> C15815 + 1-deoxy-D-xylulose 5-phosphate(2-) + L-tyrosine zwitterion  (intracellular)
   Genes: TBSG_00421

600. RXN-14007
   1-methylthio-xylulose 5-phosphate: C6H11O7PS + 2 H(+) <=> 1-deoxy-D-xylulose 5-phosphate(2-) + methanethiol  (intracellular)

601. O-acetyl-L-homoserine:methanethiol 3-amino-3-carboxypropyltransferase (MNXR585_i), EC 2.5.1.49, 4.2.99.10
   H(+) + acetate + L-methionine zwitterion <=> methanethiol + O-acetyl-L-homoserine zwitterion  (intracellular)
   Genes: MetaCyc_GH4Y_3454_MONOMER

602. Octane,reduced-rubredoxin:oxygen 1-oxidoreductase (MNXR20110_i), EC 1.14.15.3
   H2O + octan-1-ol + an oxidized rubredoxin <=> dioxygen + octane + a reduced rubredoxin  (intracellular)
   Genes: MetaCyc_GH4Y_3365_MONOMER

603. superoxide:superoxide oxidoreductase (MNXR4893_i), EC 1.15.1.1
   2 H(+) + 2 superoxide <=> hydrogen peroxide + dioxygen  (intracellular)
   Genes: MetaCyc_GH4Y_440_MONOMER or MetaCyc_GH4Y_3967_MONOMER

604. MNXR22215_i
   2 Fe(2+) + 2 dioxygen <=> 2 Fe(3+) + 2 superoxide  (intracellular)

605. MNXR62621_i
   H(+) + Fe(2+) + hydrogen peroxide <=> Fe(3+) + H2O + hydroxyl  (intracellular)

606. MNXR62372_i
   H(+) + 8-oxo-dGTP <=> dGTP(3-) + hydroxyl  (intracellular)

607. MNXR62371_i
   H(+) + 8-oxo-GTP <=> GTP + hydroxyl  (intracellular)

608. MNXR24366_i
   H2O + dGTP(3-) + an oxidized flavodoxin <=> a reduced flavodoxin + GTP  (intracellular)

609. MNXR24365_i
   H2O + dATP + an oxidized flavodoxin <=> ATP + a reduced flavodoxin  (intracellular)

610. MNXR24363_i
   H2O + dCTP(3-) + an oxidized flavodoxin <=> a reduced flavodoxin + CTP(3-)  (intracellular)

611. MNXR24364_i
   H2O + an oxidized flavodoxin + dUTP(3-) <=> UTP (3-) + a reduced flavodoxin  (intracellular)

612. RXN-13837
   7-oxoheptanoyl-[acyl-carrier-protein]: + an oxidized flavodoxin + H2O <=> a pimelyl-[acp] + a reduced flavodoxin + H(+)  (intracellular)

613. RXN-13834
   acyl-[acyl-carrier protein] + 2 a reduced flavodoxin + 3 dioxygen <=> a pimelyl-[acp] + an n-alkanal + 2 an oxidized flavodoxin + 3 H2O + H(+)  (intracellular)

614. RXN-13991
   a 7,8-dihydroxy-long-chain acyl-[acp]: + dioxygen + a reduced flavodoxin <=> 7-oxoheptanoyl-[acyl-carrier-protein]: + an n-alkanal + 2 H2O + an oxidized flavodoxin  (intracellular)

615. RXN-13836
   a 7-hydroxy-long-chain acyl-[acp]: + a reduced flavodoxin + dioxygen <=> a 7,8-dihydroxy-long-chain acyl-[acp]: + an oxidized flavodoxin + H2O  (intracellular)

616. RXN-13835
   acyl-[acyl-carrier protein] + a reduced flavodoxin + dioxygen <=> a 7-hydroxy-long-chain acyl-[acp]: + an oxidized flavodoxin + H2O  (intracellular)

617. Deoxynucleoside triphosphate:DNA deoxynucleotidyltransferase (MNXR59141_i), EC 2.7.7.31, 2.7.7.49, 2.7.7.7
   2'-deoxyribonucleoside triphosphate + DNA <=> diphosphate(3-) + DNA  (intracellular)
   Genes: MetaCyc_GH4Y_2_MONOMER or MetaCyc_GH4Y_2408_MONOMER or MetaCyc_GH4Y_2484_MONOMER or MetaCyc_GH4Y_3751_MONOMER

618. MNXR36914_i, EC 3.2.2.23
   DNA + 2,6-diamino-5-formamido-4-hydroxypyrimidine <=> a DNA containing ring-opened 7-methylguanine + H2O  (intracellular)
   Genes: MetaCyc_GH4Y_3106_MONOMER

619. MNXR61655_i, EC 3.1.26.4
   H2O + a RNA-DNA hybrid <=> DNA + a nucleoside monophosphate  (intracellular)
   Genes: MetaCyc_GH4Y_1095_MONOMER

620. MNXR37998_i, EC 3.1.13.1
   a tRNA precursor with a 5' extension and a long 3' trailer <=> a tRNA precursor with a 5' extension and a short 3' extension + a nucleoside monophosphate  (intracellular)
   Genes: MetaCyc_GH4Y_2685_MONOMER

621. MNXR24313_i, EC 3.1.26.12
   a polycistronic tRNA precursor <=> a tRNA precursor with a 5' extension and a short 3' extension + a polycistronic tRNA precursor  (intracellular)
   Genes: MetaCyc_GH4Y_2685_MONOMER

622. MNXR37999_i, EC 2.7.7.56
   ribonucleoside diphosphate + a tRNA precursor with a 5' extension <=> a tRNA precursor with a 5' extension and a short 3' extension + phosphate  (intracellular)
   Genes: MetaCyc_GH4Y_2685_MONOMER

623. MNXR38001_i, EC 3.1.13.5
   a tRNA precursor with a 5' extension and a short 3' extension <=> a tRNA precursor with a 5' extension + a nucleoside monophosphate  (intracellular)

624. MNXR24308_i, EC 3.1.26.5
   a tRNA precursor with a 5' extension <=> a single-stranded RNA + an uncharged tRNA  (intracellular)
   Genes: MetaCyc_GH4Y_2685_MONOMER

625. MNXR24321_i, EC 3.1.26.12
   RNase E mRNA processing substrate <=> RNase E processing product mRNA + a single-stranded RNA  (intracellular)
   Genes: MetaCyc_GH4Y_2685_MONOMER

626. MNXR19661_i, EC 3.1.26.12
   RNase E degradation substrate mRNA <=> a single-stranded RNA  (intracellular)
   Genes: MetaCyc_GH4Y_2685_MONOMER

627. MNXR24322_i, EC 3.1.26.12
   5S rRNA + 2 a single-stranded RNA <=> 9S rRNA  (intracellular)
   Genes: MetaCyc_GH4Y_2685_MONOMER

628. MNXR24323_i, EC 3.1.26.12
   RNase G degradation substrate mRNA <=> 2 a single-stranded RNA  (intracellular)
   Genes: MetaCyc_GH4Y_2685_MONOMER

629. MNXR19665_i, EC 3.1.26.5
   a tRNA precursor with a 5' extension and a short 3' extension <=> a single-stranded RNA + a tRNA precursor with a short 3' extension  (intracellular)
   Genes: MetaCyc_GH4Y_2685_MONOMER or MetaCyc_GH4Y_4043_MONOMER

630. MNXR19663_i, EC 3.1.26.3
   RNase III mRNA processing substrate <=> RNase III processing product mRNA + 2 a single-stranded RNA  (intracellular)
   Genes: MetaCyc_GH4Y_2685_MONOMER

631. MNXR38002_i, EC 3.1.13.5
   a tRNA precursor with a short 3' extension <=> an uncharged tRNA + a nucleoside monophosphate  (intracellular)

632. MNXR38000_i, EC 2.7.7.56
   ribonucleoside diphosphate + an uncharged tRNA <=> a tRNA precursor with a short 3' extension + phosphate  (intracellular)
   Genes: MetaCyc_GH4Y_2685_MONOMER

633. MNXR36848_i, EC 3.1.13.1
   a nucleoside monophosphate <=> RNase II degradation substrate mRNA  (intracellular)
   Genes: MetaCyc_GH4Y_2685_MONOMER

634. MNXR37948_i, EC 3.1.11.-
   DNA <=> a nucleoside monophosphate  (intracellular)
   Genes: MetaCyc_GH4Y_2_MONOMER or MetaCyc_GH4Y_2484_MONOMER or MetaCyc_GH4Y_3751_MONOMER or MetaCyc_GH4Y_3823_MONOMER

635. MNXR37944_i, EC 3.1.13.1
   a tRNA precursor with a 5' extension and a long 3' trailer <=> a tRNA precursor with a 5' extension + a nucleoside monophosphate  (intracellular)

636. MNXR61637_i, EC 3.1.11.6
   H2O + single-stranded DNA <=> a single-stranded oligodeoxyribonucleotide + a nucleoside monophosphate  (intracellular)
   Genes: MetaCyc_GH4Y_2928_MONOMER or MetaCyc_GH4Y_2929_MONOMER

637. MNXR36846_i, EC 3.1.11.2
   DNA <=> DNA + a nucleoside monophosphate  (intracellular)
   Genes: MetaCyc_GH4Y_435_MONOMER

638. MNXR61647_i, EC 3.1.21.7
   H2O + DNA <=> a 5'-phospho terminated DNA + a 3'-hydroxy terminated DNA  (intracellular)
   Genes: MetaCyc_GH4Y_3038_MONOMER

639. MNXR24306_i, EC 3.1.26.12
   a polycistronic tRNA precursor <=> a polycistronic tRNA precursor + a tRNA precursor with a 5' extension and a long 3' trailer  (intracellular)
   Genes: MetaCyc_GH4Y_2685_MONOMER

640. MNXR20224_i, EC 6.2.1.22
   acetate + ATP + a [citrate-lyase] (thiol form) <=> diphosphate(3-) + AMP + a [citrate-lyase] (acetyl form)  (intracellular)

641. MNXR19391_i, EC 2.3.1.49
   S-acetylphosphopantotheine(2-) + a [citrate-lyase] (thiol form) <=> D-pantetheine 4'-phosphate + a [citrate-lyase] (acetyl form)  (intracellular)

642. MNXR20227_i, EC 3.1.2.16
   6 H2O + a [citrate-lyase] (acetyl form) <=> 6 acetate + a [citrate-lyase] (thiol form)  (intracellular)

643. citrate oxaloacetate-lyase (forming acetate from the pro-S carboxymethyl group of citrate) (MNXR1171_i), EC 4.1.3.6
   citrate <=> acetate + oxaloacetate  (intracellular)
   Genes: TBSG_00898 or TBSG_01484 or TBSG_02867 or TBSG_03112 or TBSG_03119 or MetaCyc_GH4Y_1507_MONOMER

644. O3-acetyl-L-serine:thiosulfate 2-amino-2-carboxyethyltransferase (reducing, L-cysteine-forming) (MNXR15807_i), EC 2.5.1.47, 2.5.1.49, 4.2.99.8
   H(+) + thioredoxin + trioxidosulfanidosulfate(1-) + O-acetyl-L-serine zwitterion <=> thioredoxin disulfide + acetate + L-cysteine zwitterion + HSO(3)(-)  (intracellular)
   Genes: TBSG_01653 or TBSG_02656 or TBSG_03162 or TBSG_03750 or TBSG_03412

645. MNXR20229_i, EC 2.8.3.10
   citrate + a [citrate-lyase] (acetyl form) <=> a [citrate-lyase] (citryl form) + acetate  (intracellular)
   Genes: MetaCyc_GH4Y_1507_MONOMER

646. MNXR20228_i, EC 4.1.3.34
   oxaloacetate + a [citrate-lyase] (acetyl form) <=> a [citrate-lyase] (citryl form)  (intracellular)
   Genes: MetaCyc_GH4Y_1507_MONOMER

647. O3-Acetyl-L-serine acetate-lyase (adding hydrogen sulfide) (MNXR15376_i), EC 2.5.1.47
   2 H(+) + acetate + L-selenocysteine zwitterion <=> H(+) + O-acetyl-L-serine zwitterion + hydrogen selenide  (intracellular)
   Genes: MetaCyc_GH4Y_1680_MONOMER or MetaCyc_GH4Y_1681_MONOMER or MetaCyc_GH4Y_2689_MONOMER or MetaCyc_GH4Y_3203_MONOMER

648. MNXR24160_i, EC 2.8.1.7
   L-cysteine zwitterion + an L-cysteine desulfurase <=> L-alanine zwitterion + an [L-cysteine desulfurase]-S-sulfanyl-L-cysteine  (intracellular)
   Genes: MetaCyc_GH4Y_963_MONOMER

649. MNXR22265_i
   AMP + an L-cysteine desulfurase + a thiocarboxy-adenylated-[ThiS-Protein] <=> an [L-cysteine desulfurase]-S-sulfanyl-L-cysteine + a carboxy-adenylated-[ThiS sulfur-carrier protein]  (intracellular)

650. MNXR24016_i
   a ThiI sulfur-carrier protein + AMP + a thiocarboxy-adenylated-[ThiS-Protein] <=> a [ThiI sulfur-carrier protein]-S-sulfanylcysteine + a carboxy-adenylated-[ThiS sulfur-carrier protein]  (intracellular)

651. MNXR49832_i, EC 2.8.1.7
   L-cysteine zwitterion + a [ThiI sulfur-carrier protein]-L-cysteine <=> a [ThiI sulfur-carrier protein]-S-sulfanylcysteine + L-alanine zwitterion  (intracellular)
   Genes: MetaCyc_GH4Y_963_MONOMER

652. MNXR20243_i, EC 2.5.1.-
   O-phosphonato-L-homoserine(2-) + L-cysteine zwitterion <=> L-cystathionine dizwitterion + phosphate  (intracellular)
   Genes: MetaCyc_GH4Y_2961_MONOMER

653. MNXR21031_i
   (5-hydroxyindol-3-yl)acetaldehyde + L-cysteine zwitterion <=> 5-hydroxyindole thiazolidine carboxylate + H2O  (intracellular)

654. MNXR63944_i, EC 2.8.1.-
   H(+) + thioredoxin disulfide + HSO(3)(-) + hydrogen sulfide <=> thioredoxin + trioxidosulfanidosulfate(1-)  (intracellular)
   Genes: MetaCyc_GH4Y_844_MONOMER or MetaCyc_GH4Y_1730_MONOMER or MetaCyc_GH4Y_3222_MONOMER or MetaCyc_GH4Y_3396_MONOMER

655. MNXR63596_i, EC 1.8.4.11
   thioredoxin + a protein-L-methionine-(S)-S-oxide <=> thioredoxin disulfide + H2O + L-methionine zwitterion  (intracellular)
   Genes: MetaCyc_GH4Y_142_MONOMER

656. MNXR61744_i, EC 3.4.11.18
   H2O + a protein with N-terminal methionine <=> L-methionine zwitterion + a peptide  (intracellular)
   Genes: MetaCyc_GH4Y_760_MONOMER or MetaCyc_GH4Y_1135_MONOMER

657. MNXR61474_i, EC 1.8.4.12
   thioredoxin + a protein-L-methionine-(R)-S-oxide <=> thioredoxin disulfide + H2O + L-methionine zwitterion  (intracellular)
   Genes: MetaCyc_GH4Y_142_MONOMER

658. MNXR63936_i, EC 1.-.-.-
   thioredoxin + biotinate sulfoxide <=> thioredoxin disulfide + H2O + biotin  (intracellular)
   Genes: MetaCyc_GH4Y_2583_MONOMER

659. MNXR20176_i, EC 6.3.4.15
   a biotinylated [BCCP monomer] + diphosphate(3-) + AMP <=> a [biotin-carboxyl-carrier protein monomer] + ATP + biotin  (intracellular)

660. 2'-Deoxyribonucleoside diphosphate:oxidized-thioredoxin 2'-oxidoreductase (MNXR7457_i), EC 1.17.4.1
   thioredoxin + ribonucleoside diphosphate <=> thioredoxin disulfide + H2O + 2'-deoxyribonucleoside diphosphate  (intracellular)
   Genes: MetaCyc_GH4Y_240_MONOMER or MetaCyc_GH4Y_586_MONOMER or MetaCyc_GH4Y_936_MONOMER or MetaCyc_GH4Y_939_MONOMER or MetaCyc_GH4Y_2050_MONOMER

661. MNXR64198_i
   thioredoxin <=> thioredoxin disulfide + 2 e(-)  (intracellular)

662. MNXR61786_i, EC 3.4.21.89
   H2O + a peptide with a leader sequence <=> a leader sequence + a peptide  (intracellular)
   Genes: MetaCyc_GH4Y_1094_MONOMER

663. MNXR61739_i, EC 3.4.11.1, 3.4.11.14, 3.4.11.16, 3.4.11.9, 3.4.16.5, 3.4.17.1, 3.4.17.18, 3.4.17.19
   H2O + a peptide <=> an L-amino acid + a peptide  (intracellular)
   Genes: MetaCyc_GH4Y_829_MONOMER or MetaCyc_GH4Y_1808_MONOMER

664. MNXR61741_i, EC 3.4.11.-, 3.4.11.13, 3.4.11.22, 3.4.11.23
   H2O + protein polypeptide chain <=> an L-amino acid + a peptide  (intracellular)
   Genes: MetaCyc_GH4Y_829_MONOMER or MetaCyc_GH4Y_1808_MONOMER

665. L-Ornithine:2-oxo-acid aminotransferase (MNXR14790_i), EC 2.6.1.13
   L-ornithinium(1+) + a 2-oxocarboxylate <=> L-glutamic 5-semialdehyde zwitterion + an L-amino acid  (intracellular)
   Genes: MetaCyc_GH4Y_1694_MONOMER or MetaCyc_GH4Y_1695_MONOMER